Glycerolipid metabolism in an organism or community that the file does not name
Subsystem of model1 (rafaefarrukh/BSc_Thesis), a genome-scale metabolic model of an organism or community that the file does not name. It holds 4 reactions and 9 genes.
The model file names no subsystems; reactions are grouped by the subsystem or pathway that their identifiers have in BiGG, VMH, KEGG or MetaCyc, so a group may be only a fragment of its pathway.

1. Alcohol dehydrogenase  glycerol  NADP (ALCD19y), EC 1.1.1.2, 1.1.1.21, 1.1.1.372, 1.1.1.72
   D-Glyceraldehyde + H+ + NADPH <=> Glycerol + NADP+  (cytosol)
   Genes: MPDKNC_00824 or MPDKNC_02376 or MPDKNC_02790
   Rhea 23592, 23593; KEGG R01041; MetaNetX MNXR95711

2. Glycerol dehydratase (GLYCDH), EC 4.2.1.30
   Glycerol => 3-Hydroxypropanal + H2O  (cytosol)
   Rhea 19765, 19766; KEGG R01047; MetaNetX MNXR100324

3. Dihydroxyacetone kinase (DHAK), EC 2.7.1.29
   ATP + Dihydroxyacetone => ADP + Dihydroxyacetone phosphate + H+  (cytosol)
   Genes: MPDKNC_00922 or MPDKNC_03661
   Rhea 15773, 15774; KEGG R01011; MetaNetX MNXR97361

4. D-Glyceraldehyde dehydrogenase (GLYALDDr), EC 1.2.1.3
   D-Glyceraldehyde + H2O + NAD+ => (R)-Glycerate + 2 H+ + NADH  (cytosol)
   Genes: MPDKNC_00526 or MPDKNC_01083 or MPDKNC_01181 or MPDKNC_03432
   Rhea 30783, 30784; KEGG R01752; MetaNetX MNXR100310

Genes: MPDKNC_00824, MPDKNC_02376, MPDKNC_02790, MPDKNC_00922, MPDKNC_03661, MPDKNC_00526, MPDKNC_01083, MPDKNC_01181, MPDKNC_03432